# De Novo Triacylglycerol Biosynthesis TG(18:0/20:2(11Z,14Z)/20:0) (SMP0032970, PW033872)

Organism: Homo sapiens
Category: Metabolite Pathway / Metabolic

## Description
A triglyceride (TG, triacylglycerol, TAG, or triacylglyceride) is an ester derived from glycerol and three fatty acids. Triglycerides are the main constituents of body fat in humans and other animals, as well as vegetable fat. They are also present in the blood to enable the bidirectional transference of adipose fat and blood glucose from the liver, and are a major component of human skin oils. (Wikipedia) De novo biosynthesis of triglycerides is also known as the phosphatidic acid pathway, and it is mainly associated with the liver and adipose tissue. All membrane-localized enzymes are coloured dark green in the image. First, dihydroxyacetone phosphate (or glycerone phosphate) from glycolysis is used by the cytosolic enzyme glycerol-3-phosphate dehydrogenase [NAD(+)] to synthesize sn-glycerol 3-phosphate. Second, the mitochondrial outer membrane enzyme glycerol-3-phosphate acyltransferase esterifies an acyl-group to the sn-1 position of sn-glycerol 3-phosphate to form 1-acyl-sn-glycerol 3-phosphate (lysophosphatidic acid or LPA). The next three steps are localized to the endoplasmic reticulum membrane. The enzyme 1-acyl-sn-glycerol-3-phosphate acyltransferase converts LPA into phosphatidic acid (1,2-diacyl-sn-glycerol 3-phosphate) by esterifying an acyl-group to the sn-2 position of the glycerol backbone. Next, magnesium-dependent phosphatidate phosphatase catalyzes the conversion of phosphatidic acid into diacylglycerol. Last, the enzyme diacylglycerol O-acyltransferase synthesizes triacylglycerol from diacylglycerol and a fatty acyl-CoA.

## Reactions and transport
1. NADH + Dihydroxyacetone phosphate + Hydrogen Ion => NAD + Glycerol 3-phosphate; enzyme: Glycerol-3-phosphate dehydrogenase [NAD(+)], cytoplasmic (GPD1)
2. Stearoyl-CoA + Glycerol 3-phosphate => Coenzyme A + LPA(18:0/0:0); enzyme: Glycerol-3-phosphate acyltransferase 1, mitochondrial (GPAM)
3. LPA(18:0/0:0) + Eicosadienoyl-CoA => Coenzyme A + PA(18:0/20:2(11Z,14Z)); enzyme: 1-acyl-sn-glycerol-3-phosphate acyltransferase alpha (AGPAT1)
4. Water + PA(18:0/20:2(11Z,14Z)) => Phosphate + DG(18:0/20:2(11Z,14Z)/0:0); enzyme: Phosphatidate phosphatase LPIN1 (LPIN1)
5. Eicosanoyl-CoA + DG(18:0/20:2(11Z,14Z)/0:0) => Coenzyme A + TG(18:0/20:2(11Z,14Z)/20:0); enzyme: Diacylglycerol O-acyltransferase 1 (DGAT1)

## Linked pathways
Glycolysis via Dihydroxyacetone phosphate

## Proteins
Glycerol-3-phosphate acyltransferase 1, mitochondrial (GPAM, Q9HCL2); Glycerol-3-phosphate dehydrogenase [NAD(+)], cytoplasmic (GPD1, P21695); 1-acyl-sn-glycerol-3-phosphate acyltransferase alpha (AGPAT1, Q99943); Diacylglycerol O-acyltransferase 1 (DGAT1, O75907); Phosphatidate phosphatase LPIN1 (LPIN1, Q14693)

## Metabolites
Coenzyme A; DG(18:0/20:2(11Z,14Z)/0:0); Dihydroxyacetone phosphate; Eicosadienoyl-CoA; Eicosanoyl-CoA; Glycerol 3-phosphate; Hydrogen Ion; LPA(18:0/0:0); NAD; NADH; PA(18:0/20:2(11Z,14Z)); Phosphate; Stearoyl-CoA; TG(18:0/20:2(11Z,14Z)/20:0); Water

## References
PMID 18238778, PMID 21873652, PMID 16214399, PMID 8944226, PMID 24549054, PMID 7772607, PMID 14702039, PMID 17974005